Glycerolipid metabolism in Ralstonia solanacearum CFBP2957
Subsystem of Path2Models BMID000000140953, a genome-scale metabolic model of Ralstonia solanacearum CFBP2957. It holds 7 reactions and 9 genes.
The model assigns no subsystems; reactions are grouped by the KEGG pathway of their KEGG reaction, so a group may be only a fragment of its pathway. Arrows are two-way because the pipeline did not curate directions.

1. D-Glyceraldehyde:NAD+ oxidoreductase, EC 1.2.1.3
   H2O + D-glyceraldehyde + NAD(+) <-> 2 H(+) + NADH(2-) + D-glycerate  (intracellular)
   Genes: RCFBP_10309 or RCFBP_11081 or RCFBP_21293

2. acyl-CoA:1-acyl-sn-glycerol-3-phosphate 2-O-acyltransferase, EC 2.3.1.51
   a 1,2-diacylglycerol-3-phosphate + CoA <-> 1-acyl-sn-glycerol 3-phosphate + acyl-CoA  (intracellular)
   Genes: RCFBP_20735 or RCFBP_20959

3. acyl-CoA:sn-glycerol-3-phosphate 1-O-acyltransferase, EC 2.3.1.15
   CoA + 1-acyl-sn-glycerol 3-phosphate <-> acyl-CoA + sn-glycerol 3-phosphate(2-)  (intracellular)
   Genes: RCFBP_10850 or RCFBP_20429

4. ATP:glycerol 3-phosphotransferase, EC 2.7.1.30
   H(+) + sn-glycerol 3-phosphate(2-) + ADP <-> ATP + alditol  (intracellular)
   Genes: RCFBP_10393

5. sn-glycerol-3-phosphate phosphohydrolase, EC 3.1.3.21
   H2O + sn-glycerol 3-phosphate(2-) <-> alditol + phosphate  (intracellular)
   Genes: RCFBP_10393

6. ATP:1,2-diacylglycerol 3-phosphotransferase, EC 2.7.1.107
   H(+) + a 1,2-diacylglycerol-3-phosphate + ADP <-> ATP + 1,2-diacyl-sn-glycerol  (intracellular)
   Genes: RCFBP_11304

7. 1,2-diacyl-sn-glycerol 3-phosphate phosphohydrolase, EC 3.1.3.4, 3.1.3.81
   1,2-diacyl-sn-glycerol + phosphate <-> a 1,2-diacylglycerol-3-phosphate + H2O  (intracellular)
   Genes: RCFBP_11304